One subsystem of Model Exported from COBRA Toolbox (emilpaulitz/PCM), a genome-scale metabolic model of an organism or community that the file does not name: 3 reactions and 12 genes.

- H2O, water + Nicotinamide adenine dinucleotide + Succinate semialdehyde -> Nicotinamide adenine dinucleotide - reduced + H+, proton + Succinate in the chloroplast. succinate-semialdehyde:NAD+ oxidoreductase (EC 1.2.1.16, 1.2.1.24), encoded by Potri.016G102000 or Potri.010G174000 or Potri.008G081900. Evidence and GPR from Uniprot or BRENDA
- alpha-Ketoglutarate, 2-Oxoglutarate + H+, proton + 4-Aminobutanoate <-> Glutamate + Succinate semialdehyde in the chloroplast. 4-aminobutanoate:2-oxoglutarate aminotransferase (EC 2.6.1.19), encoded by Potri.016G018500 or Potri.006G020900. Evidence and GPR from Uniprot or BRENDA
- Glutamate + H+, proton -> CO2, carbon dioxide + 4-Aminobutanoate in the chloroplast. L-glutamate 1-carboxy-lyase (4-aminobutanoate-forming) (EC 4.1.1.15), encoded by Potri.T059300 or Potri.010G100500 or Potri.T059200 or Potri.008G141100 or Potri.004G075300 or Potri.004G075200 or Potri.012G039000. Evidence and GPR from Uniprot or BRENDA

Subsystem: MetaCyc:L-glutamate degradation IV